Purine catabolism in Lactobacillus buchneri ATCC 11577
Subsystem of AGORA2 Lactobacillus buchneri ATCC 11577, a genome-scale metabolic model of Lactobacillus buchneri ATCC 11577, version 2.01. It holds 14 reactions and 16 genes.
Reactions are grouped by the subsystem they have in other AGORA2 strains.

- 5-amino-1-(5-phospho-D-ribosyl)imidazole-4-carboxylate + H+ -> 5-amino-1-(5-phospho-D-ribosyl)imidazole + CO2 in the cytoplasm. 5aizc decarboxylase (EC 4.1.1.21), encoded by (525318.3.peg.132 and 525318.3.peg.133) or 525318.3.peg.1343.
- Adenosine + H2O -> Adenine + D-ribose in the cytoplasm. adenosine hydrolase (EC 3.2.2.8), encoded by 525318.3.peg.280 or 525318.3.peg.577 or 525318.3.peg.954.
- 2-deoxyadenosine + phosphate <-> 2-Deoxy-D-ribose 1-phosphate + Adenine in the cytoplasm. Purine-Nucleoside Phosphorylase (Deoxyadenosine) (EC 2.4.2.1), encoded by 525318.3.peg.1358.
- Deoxyguanosine + phosphate <-> 2-Deoxy-D-ribose 1-phosphate + Guanine in the cytoplasm. Purine-Nucleoside Phosphorylase (Deoxyguanosine) (EC 2.4.2.1, 2.4.2.4), encoded by 525318.3.peg.1358.
- Deoxyinosine + phosphate <-> 2-Deoxy-D-ribose 1-phosphate + Hypoxanthine in the cytoplasm. Purine-Nucleoside Phosphorylase (Deoxyinosine) (EC 2.4.2.1, 2.4.2.4), encoded by 525318.3.peg.1358.
- Inosine + phosphate <-> Hypoxanthine + alpha-D-Ribose 1-phosphate in the cytoplasm. Purine-Nucleoside Phosphorylase (Inosine) (EC 2.4.2.1, 2.4.2.15), encoded by 525318.3.peg.1358.
- Guanosine + phosphate <-> Guanine + alpha-D-Ribose 1-phosphate in the cytoplasm. Purine-Nucleoside Phosphorylase (Guanosine) (EC 2.4.2.1, 2.4.2.15), encoded by 525318.3.peg.1358.
- Guanine + H2O + H+ -> Ammonium + Xanthine in the cytoplasm. Guanine Deaminase (EC 3.5.4.3), encoded by 525318.3.peg.628.
- 5-Phospho-alpha-D-ribose 1-diphosphate + Xanthine -> Diphosphate + Xanthosine 5-phosphate in the cytoplasm. xanthine phosphoribosyltransferase (EC 2.4.2.22, 2.4.2.8), encoded by 525318.3.1342.peg.
- Allantoin + H2O -> allantoate + H+ in the cytoplasm. allantoinase (EC 3.5.2.5), encoded by (525318.3.peg.55 and 525318.3.peg.56 and 525318.3.peg.57) or 525318.3.peg.921.
- allantoate + H2O + 2 H+ -> CO2 + Ammonium + Ureidoglycine in the cytoplasm. allantoate amidinohydrolase decarboxylating (EC 3.5.3.9), encoded by 525318.3.peg.1086 or 525318.3.peg.58.
- H2O + Ureidoglycine <-> Ammonium + (-)-Ureidoglycolate in the cytoplasm. Ureidoglycine aminohydrolase (EC 3.5.3.26), encoded by 525318.3.peg.1086 or 525318.3.peg.58.
- NAD+ + (-)-Ureidoglycolate -> H+ + NADH + Oxalureate in the cytoplasm. ureidoglycolate dehydrogenase (EC 1.1.1.154), encoded by 525318.3.peg.60.
- NADP+ + (-)-Ureidoglycolate <-> H+ + NADPH + Oxalureate in the cytoplasm. (S)-urdglyc[c]:nad[c]P+ oxidoreductase (EC 1.1.1.154), encoded by 525318.3.peg.60.

Genes: 525318.3.peg.132, 525318.3.peg.133, 525318.3.peg.1343, 525318.3.peg.280, 525318.3.peg.577, 525318.3.peg.954, 525318.3.peg.1086, 525318.3.peg.58, 525318.3.peg.55, 525318.3.peg.56, 525318.3.peg.57, 525318.3.peg.921, 525318.3.peg.628, 525318.3.peg.1358, 525318.3.peg.60, 525318.3.1342.peg